iMA945 (opencobra/m_model_collection): Glycine and Serine Metabolism
Organism: an organism or community that the file does not name
12 reactions.
The model file names no subsystems; reactions are grouped by the subsystem or pathway that their identifiers have in BiGG, VMH, KEGG or MetaCyc, so a group may be only a fragment of its pathway.

1. D-serine dehydrogenase (DSERDHr)
   ser-D + nadp ⇌ nadph + h + 2amsa  (cytoplasm)

2. L-serine dehydrogenase (LSERDHr), EC 1.1.1.276
   ser-L + nadp ⇌ nadph + h + 2amsa  (cytoplasm)

3. glycerate kinase (GLYCK2), EC 2.7.1.165, 2.7.1.31
   atp + glyc-R → 2pg + h + adp  (cytoplasm)

4. phosphoglycerate dehydrogenase (PGCD), EC 1.1.1.95
   nad + 3pg → h + nadh + 3php  (cytoplasm)

5. phosphoserine transaminase (PSERT), EC 2.6.1.52
   glu-L + 3php → pser-L + akg  (cytoplasm)

6. phosphoserine phosphatase (L-serine) (PSP_L), EC 3.1.3.3
   h2o + pser-L → ser-L + pi  (cytoplasm)

7. glycine hydroxymethyltransferase, reversible (GHMT2r), EC 2.1.2.1
   ser-L + thf ⇌ mlthf + h2o + gly  (cytoplasm)

8. glycine C-acetyltransferase (GLYAT), EC 2.3.1.29, 2.3.1.37
   accoa + gly ⇌ coa + 2aobut  (cytoplasm)

9. L-serine deaminase (SERD_L), EC 4.3.1.15, 4.3.1.17, 4.3.1.19
   ser-L → pyr + nh4  (cytoplasm)

10. phospho-L-serine phosphatase (periplasmic) (PSP_Lpp), EC 3.1.3.3
   pser-L + h2o → pi + ser-L  (periplasm)

11. D-serine deaminase (SERD_D), EC 4.3.1.18
   ser-D → pyr + nh4  (cytoplasm)

12. L-threonine dehydrogenase (THRD), EC 1.1.1.103
   thr-L + nad → h + nadh + 2aobut  (cytoplasm)